AGORA 1.03 Vibrio furnissii NCTC 11218: Oxidative phosphorylation
Organism: Vibrio furnissii NCTC 11218
5 reactions and 13 genes.

reaction | equation | compartment | EC | gene rule | PMID
Cytochrome Cbb3 oxidase (Ubiquinol) | 4 proton [cytosol] + 0.5 O2 [cytosol] + Ubiquinol-8 [cytosol] -> Water [cytosol] + 4 proton [extracellular space] + Ubiquinone-8 [cytosol] | several | - | 903510.3.peg.4025 and 903510.3.peg.4026 and 903510.3.peg.4027 and 903510.3.peg.4028 | -
cytochrome-c oxidase (2 protons) | 2 Ferrocytochrome C + 2 proton + 0.5 O2 -> 2 Ferricytochrome c + Water | cytosol | - | g.3645.peg.3593 or g.3645.peg.399 or g.3645.peg.3249 or g.3645.peg.466 or g.3645.peg.247 or g.3645.peg.448 or g.3645.peg.3044 | -
cytochrome-c oxidase (H+/e- = 2) | 2 Ferrocytochrome C [cytosol] + 6 proton [cytosol] + 0.5 O2 [cytosol] -> 2 Ferricytochrome c [cytosol] + Water [cytosol] + 4 proton [extracellular space] | several | 1.9.3.1 | g.3645.peg.3249 and g.3645.peg.3044 and unknown gene and g.3645.peg.3593 | -
Cytochrome oxidase, proton pump (Menaquinol) | 4 proton [cytosol] + Menaquinol 8 [cytosol] + 0.5 O2 [cytosol] -> Water [cytosol] + 4 proton [extracellular space] + Menaquinone 8 [cytosol] | several | - | 903510.3.peg.4025 and 903510.3.peg.4026 and 903510.3.peg.4027 and 903510.3.peg.4028 | -
Inorganic Diphosphatase | Water + Diphosphate -> proton + 2 hydrogenphosphate | cytosol | 3.6.1.1 | g.3645.peg.510 or g.3645.peg.4520 | -